One subsystem of Oscillatoria-nigro-viridis (paromita98/RECONSTRUCTION-OF-GENOME-SCALE-METABOLIC-MODEL), a genome-scale metabolic model of an organism or community that the file does not name: 5 reactions.

reaction | equation | compartment | EC | gene rule | PMID
acyl-CoA oxidase (octadecanoyl-CoA), peroxisomal | H+ + O2 + strcoa => H2O2 + (2E)-Octadecenoyl-CoA | cytosol | 1.3.3.6 | - | -
acyl-CoA oxidase (hexadecanoyl-CoA), peroxisomal | O2 + Palmitoyl-CoA => H2O2 + (2E)-Hexadecenoyl-CoA | cytosol | 1.3.3.6 | - | -
acyl-CoA oxidase | O2 + Myristoyl-CoA => H2O2 + (2E)-Tetradecenoyl-CoA | cytosol | 1.3.3.6 | - | -
acyl-CoA oxidase (dodecanoyl-CoA), peroxisomal | O2 + Lauroyl-CoA => H2O2 + (2E)-Dodecenoyl-CoA | cytosol | 1.3.3.6 | - | -
acyl-CoA oxidase (decanoyl-CoA), peroxisomal | O2 + Decanoyl-CoA => H2O2 + (2E)-Decenoyl-CoA | cytosol | 1.3.3.6 | - | -

Subsystem: 9-cis, 11-trans-octadecadienoyl-CoA degradation (isomerase-dependent, yeast)